One subsystem of Lreu_ra_ke (Lactobacillus_reuteri_MM41A_GEM), a genome-scale metabolic model of Limosilactobacillus reuteri: 3 reactions and 4 genes.

- 2-Oxoglutarate + beta-Alanine ⇌ L-Glutamate + 3-Oxopropanoate in the unknownCompartment1. beta-alanine:2-oxoglutarate aminotransferase, encoded by MBLCLPDI_00215. Included by getKEGGModelFromOrganism (using HMMs)
- NAD+ + 5,6-Dihydrouracil ⇌ NADH + H+ + Uracil in the unknownCompartment1. 5,6-dihydrouracil:NAD+ oxidoreductase, encoded by MBLCLPDI_01446 or MBLCLPDI_01447. Included by getKEGGModelFromOrganism (using HMMs)
- ATP + beta-Alanine + (R)-Pantoate ⇌ Diphosphate + AMP + Pantothenate in the unknownCompartment1. (R)-Pantoate:beta-alanine ligase (AMP-forming), encoded by MBLCLPDI_00850. Included by getKEGGModelFromOrganism (using HMMs)

Subsystem: beta-Alanine metabolism